One subsystem of Model Exported from COBRA Toolbox (Porthmeus/MeMoMe), a genome-scale metabolic model of an organism or community that the file does not name: 6 reactions.

1. L-threonine ammonia-lyase, EC 4.3.1.19
   L-Threonine → NH3 + 2-Oxobutyrate  (cytosol)

2. pyruvate:2-oxobutanoate acetaldehydetransferase (decarboxylating), EC 2.2.1.6
   H+ + Pyruvate + 2-Oxobutyrate → CO2 + 2-Aceto-2-hydroxybutanoate  (cytosol)

3. (S)-2-Aceto-2-hydroxybutanoate:NADP+ oxidoreductase (isomerizing), EC 1.1.1.86, 5.4.99.3
   2-Aceto-2-hydroxybutanoate ⇌ (R)-3-Hydroxy-3-methyl-2-oxopentanoate  (cytosol)

4. (R)-2,3-Dihydroxy-3-methylpentanoate:NADP+ oxidoreductase, EC 1.1.1.86
   NADP + 2,3-Dihydroxy-3-methylvalerate ⇌ H+ + NADPH + (R)-3-Hydroxy-3-methyl-2-oxopentanoate  (cytosol)

5. (R)-2,3-Dihydroxy-3-methylpentanoate hydro-lyase, EC 4.2.1.9
   2,3-Dihydroxy-3-methylvalerate → H2O + 3MOP  (cytosol)

6. L-Isoleucine:2-oxoglutarate aminotransferase, EC 2.6.1.42
   2-Oxoglutarate + L-Isoleucine ⇌ L-Glutamate + 3MOP  (cytosol)

Subsystem: (17.4.1) L-isoleucine biosynthesis I (from threonine)